mannitol degradation II in an organism or community that the file does not name
Subsystem of filtered-Reactions.tbl (DriesClose/Validation-PaRMMoSaHN), a genome-scale metabolic model of an organism or community that the file does not name. It holds 6 reactions and 3 genes.

1. mannitol:NAD+ 1-oxidoreductase (rxn04933_c0), EC 1.1.1.255
   NAD + D-Mannitol <-> H+ + NADH + D-Mannose  (cytosol)
   Genes: MAHDIM_10250

2. ATP:D-mannose 6-phosphotransferase (rxn00975_c0), EC 2.7.1.7
   ATP + D-Mannose -> H+ + ADP + D-mannose-6-phosphate  (cytosol)
   Genes: MAHDIM_11645

3. D-mannose-6-phosphate aldose-ketose-isomerase (rxn00559_c0), EC 5.3.1.8
   D-mannose-6-phosphate <-> D-fructose-6-phosphate  (cytosol)
   Genes: MAHDIM_04595

4. D-mannose-6-phosphate aldose-ketose-isomerase (rxn15270_c0), EC 5.3.1.8
   D-mannose-6-phosphate <-> 6-O-phosphonato-beta-D-fructofuranose  (cytosol)
   Genes: MAHDIM_04595

5. mannitol:NAD+ 1-oxidoreductase (rxn15658_c0), EC 1.1.1.255
   NAD + D-Mannitol <-> H+ + NADH + ALPHA-D-MANNOSE  (cytosol)
   Genes: MAHDIM_10250

6. mannitol:NAD+ 1-oxidoreductase (rxn15659_c0), EC 1.1.1.255
   NAD + D-Mannitol <-> H+ + NADH + beta-D-Mannose  (cytosol)
   Genes: MAHDIM_10250

Genes: MAHDIM_04595, MAHDIM_11645, MAHDIM_10250